Retinol metabolism in Ligilactobacillus aviarius
Subsystem of Lactobacillus aviarius strain UMNLAv11 (Tjmoutinho/Lactobacillus), a genome-scale metabolic model of Ligilactobacillus aviarius. It holds 3 reactions and 1 gene.
The model file names no subsystems; reactions are grouped by the subsystem or pathway that their identifiers have in BiGG, VMH, KEGG or MetaCyc, so a group may be only a fragment of its pathway.

1. Palmitoyl-CoA:retinol O-acyltransferase (rxn01701_c), EC 2.3.1.76
   Palmitoyl-CoA + Retinol <-> CoA + Retinol palmitate  (cytosol)
   Genes: 1606__SBML_DOT;SBML_DOT__peg_._1153

2. Acyl-CoA:retinol O-acyltransferase (rxn06160_c), EC 2.3.1.76
   Retinol + Acyl-CoA <-> CoA + H+ + Retinyl ester  (cytosol)
   Genes: 1606__SBML_DOT;SBML_DOT__peg_._1153

3. Palmitoyl-CoA:retinol O-acyltransferase (rxn11892_c), EC 2.3.1.76
   Palmitoyl-CoA + 11-cis-Retinol <-> CoA + 11-cis-Retinyl palmitate  (cytosol)
   Genes: 1606__SBML_DOT;SBML_DOT__peg_._1153